The Consensus Genome-Scale Metabolic Model of Yeast (hongzhonglu/digital_cell_course): genome-scale metabolic model of Saccharomyces cerevisiae S288C
File BY4741_Unstressed_1784042189_BY16.xml in the GitHub repository hongzhonglu/digital_cell_course.

The model has 2428 reactions, 2229 metabolites and 742 genes. Metabolites by compartment: cytoplasm 722, extracellular 278, endoplasmic reticulum membrane 235, mitochondrion 220, lipid particle 136, mitochondrial membrane 114, cell envelope 93, endoplasmic reticulum 87, nucleus 71, peroxisome 62, vacuolar membrane 61, Golgi 59, Golgi membrane 54, vacuole 37.

Subsystems (reactions, genes):
- Exchange reaction: 273, 0
- Transport [c, e]: 199, 81
- SLIME reaction: 188, 0
- Glycerophospholipid metabolism: 108, 15
- Transport [c, m]: 104, 22
- Inositol phosphate metabolism: 78, 11
- Transport [erm, lp]: 78, 0
- Glycerolipid metabolism: 73, 18
- Transport [c, erm]: 72, 3
- Purine metabolism: 67, 40
- Pyrimidine metabolism: 51, 31
- Transport [c, n]: 49, 0
- Transport [ce, erm]: 44, 0
- Transport [er, g]: 40, 0
- Transport [erm, vm]: 40, 0
- Transport [c, v]: 35, 11
- Transport [c, lp]: 34, 0
- Glycine, serine and threonine metabolism: 33, 23
- Terpenoid backbone biosynthesis: 32, 11
- Transport [erm, mm]: 30, 0
- Transport [c, p]: 29, 3
- Transport [c, ce]: 29, 3
- tRNA metabolism: 27, 29
- Transport [c, er]: 27, 3
- Glycolysis / gluconeogenesis: 25, 42
- Fatty acid ester pathway: 25, 24
- Biosynthesis of unsaturated fatty acids: 24, 7
- Transport [erm, gm]: 24, 0
- Arginine and proline metabolism: 23, 13
- Cysteine and methionine metabolism: 22, 24
- Valine, leucine and isoleucine metabolism: 21, 11
- Steroid biosynthesis: 20, 15
- Phenylalanine, tyrosine and tryptophan biosynthesis: 19, 14
- Fatty acid degradation: 18, 6
- Fatty acid biosynthesis: 17, 9
- Sphingolipid metabolism: 16, 7
- Tryptophan metabolism: 16, 14
- Complex alcohol metabolism: 16, 14
- Pentose phosphate pathway: 16, 21
- Citrate cycle (TCA cycle): 16, 22
- Transport [c, g]: 15, 3
- Transport [c, mm]: 15, 1
- Transport [c, vm]: 13, 0
- Pyruvate metabolism: 12, 19
- Riboflavin metabolism: 12, 13
- Porphyrin and chlorophyll metabolism: 12, 20
- Dipeptidases: 12, 3
- Histidine metabolism: 11, 8
- Sulfur metabolism: 11, 9
- Arginine biosynthesis: 11, 9
- Thiamine metabolism: 11, 6
- Folate biosynthesis: 10, 8
- Tyrosine metabolism: 10, 7
- Oxidative phosphorylation: 10, 54
- Sphingoglycolipid metabolism: 10, 3
- Starch and sucrose metabolism: 9, 22
- Pantothenate and coa biosynthesis: 9, 10
- One carbon pool by folate: 9, 9
- Nicotinate and nicotinamide metabolism: 9, 9
- Alternate carbon metabolism: 9, 2
- Growth: 9, 0
- Lysine metabolism: 8, 13
- Alanine, aspartate and glutamate metabolism: 8, 9
- Transport [erm, n]: 8, 0
- Transport [vm, gm]: 8, 0
- Transport [vm, ce]: 8, 0
- N-glycan biosynthesis: 7, 17
- Glyoxylate and dicarboxylate metabolism: 7, 3
- Vitamin b6 metabolism: 6, 2
- Amino sugar and nucleotide sugar metabolism: 6, 8
- Glutathione metabolism: 6, 14
- Nitrogen metabolism: 6, 2
- Transport [c, gm]: 6, 0
- Fructose and mannose metabolism: 5, 5
- Galactose metabolism: 5, 2
- Transport [p, m]: 5, 0
- Phenylalanine metabolism: 4, 7
- Beta-alanine metabolism: 4, 3
- Transport [erm, er]: 4, 0
- Transport [m, mm]: 4, 2
- Ubiquinone and other terpenoid-quinone biosynthesis: 3, 0
- Cellular response to anaerobic conditions: 3, 2
- Pentose and glucuronate interconversions: 3, 0
- Butanoate metabolism: 2, 3
- C5-branched dibasic acid metabolism: 2, 0
- Superoxide metabolism: 2, 2
- Ascorbate and aldarate metabolism: 2, 1
- Lipoic acid metabolism: 2, 1
- Taurine and hypotaurine metabolism: 2, 0
- Biotin metabolism: 1, 0
- Propanoate metabolism: 1, 0
- Ascospore biosynthesis: 1, 1
- Transport [m, v]: 1, 2
- Insect hormone biosynthesis: 1, 1

Biomass reaction biomass pseudoreaction: 55.3 ATP + 55.3 H2O + lipid + protein + carbohydrate + RNA + DNA + cofactor + ion => 55.3 ADP + biomass + 55.3 H+ + 55.3 phosphate